Lysine biosynthesis in Riemerella anatipestifer RA-CH-2
Subsystem of Path2Models BMID000000142173, a genome-scale metabolic model of Riemerella anatipestifer RA-CH-2. It holds 13 reactions and 11 genes.
The model assigns no subsystems; reactions are grouped by the KEGG pathway of their KEGG reaction, so a group may be only a fragment of its pathway. Arrows are two-way because the pipeline did not curate directions.

- ATP + L-aspartate(1-) <=> 4-phosphonato-L-aspartic acid(2-) + ADP in the intracellular. ATP:L-aspartate 4-phosphotransferase (EC 2.7.2.4), encoded by G148_1000 or G148_2012.
- H(+) + 4-phosphonato-L-aspartic acid(2-) + NADPH <=> L-aspartate 4-semialdehyde + NADP(+) + phosphate in the intracellular. L-Aspartate-4-semialdehyde:NADP+ oxidoreductase (phosphorylating) (EC 1.2.1.11), encoded by G148_0540.
- H(+) + NADH(2-) + L-aspartate 4-semialdehyde <=> L-homoserine zwitterion + NAD(+) in the intracellular. L-Homoserine:NAD+ oxidoreductase (EC 1.1.1.3), encoded by G148_2012.
- H(+) + L-aspartate 4-semialdehyde + NADPH <=> L-homoserine zwitterion + NADP(+) in the intracellular. L-homoserine:NADP+ oxidoreductase (EC 1.1.1.3), encoded by G148_2012.
- H(+) + NADPH + (S)-2,3-dihydrodipicolinate <=> (S)-2,3,4,5-tetrahydrodipicolinate(2-) + NADP(+) in the intracellular. 2,3,4,5-Tetrahydrodipicolinate:NADP+ oxidoreductase (EC 1.3.1.26), encoded by G148_1505.
- H(+) + NADH(2-) + (S)-2,3-dihydrodipicolinate <=> (S)-2,3,4,5-tetrahydrodipicolinate(2-) + NAD(+) in the intracellular. 2,3,4,5-Tetrahydrodipicolinate:NAD+ oxidoreductase (EC 1.3.1.26), encoded by G148_1505.
- H2O + (S)-2,3,4,5-tetrahydrodipicolinate(2-) + succinyl-CoA(5-) <=> CoA + L-2-succinylamino-6-oxoheptanedioate(3-) in the intracellular. Succinyl-CoA:2,3,4,5-tetrahydropyridine-2,6-dicarboxylate N-succinyltransferase (EC 2.3.1.117), encoded by G148_1488.
- pyruvate + L-aspartate 4-semialdehyde <=> H(+) + H2O + (4S)-4-hydroxy-2,3,4,5-tetrahydro-(2S)-dipicolinate in the intracellular. L-aspartate-4-semialdehyde hydro-lyase [adding pyruvate and cyclizing; (2S,4S)-4-hydroxy-2,3,4,5-tetrahydrodipicolinate-forming] (EC 4.3.3.-, 4.3.3.7), encoded by G148_1608.
- H(+) + UDP-N-acetylmuramoyl-L-alanyl-D-glutamyl-6-carboxy-L-lysyl-D-alanyl-D-alanine + ADP + phosphate <=> UDP-N-acetylmuramoyl-L-alanyl-D-gamma-glutamyl-meso-2,6-diaminoheptanedioate(4-) + ATP + D-alanyl-D-alanine in the intracellular. UDP-N-acetylmuramoyl-L-alanyl-D-glutamyl-meso-2,6-diaminoheptanedioate:D-alanyl-D-alanine ligase(ADP-forming) (EC 6.3.2.10, 6.3.2.15), encoded by G148_1538.
- H(+) + UDP-N-acetylmuramoyl-L-alanyl-D-gamma-glutamyl-meso-2,6-diaminoheptanedioate(4-) + ADP + phosphate <=> ATP + meso-2,6-diaminopimelic acid dizwitterion + UDP-N-acetylmuramoyl-L-alanyl-D-glutamate(4-) in the intracellular. UDP-N-acetylmuramoyl-L-alanyl-D-glutamate:(L)-meso-2,6-diaminoheptanedioate gamma-ligase (ADP-forming) (EC 6.3.2.13), encoded by G148_0569.
- (2S,6S)-2,6-diaminopimelic acid dizwitterion <=> meso-2,6-diaminopimelic acid dizwitterion in the intracellular. LL-2,6-Diaminoheptanedioate 2-epimerase (EC 5.1.1.7), encoded by G148_1187.
- H(+) + meso-2,6-diaminopimelic acid dizwitterion <=> CO(2) + L-lysinium(1+) in the intracellular. meso-2,6-diaminoheptanedioate carboxy-lyase (L-lysine-forming) (EC 4.1.1.20), encoded by G148_0593.
- H2O + but-1-ene-1,2,4-tricarboxylate <=> (2R)-homocitrate in the intracellular. 2-Hydroxybutane-1,2,4-tricarboxylate hydro-lyase (EC 4.2.1.114, 4.2.1.36, 4.2.1.79), encoded by G148_1786.